One subsystem of m9-EX_glc_e:7.44Context_Model (extrevaro/e-merlin), a genome-scale metabolic model of Pseudomonas putida KT2440: 3 reactions and 4 genes.
The model file names no subsystems; reactions are grouped by the subsystem or pathway that their identifiers have in BiGG, VMH, KEGG or MetaCyc, so a group may be only a fragment of its pathway.

1. L-Tryptophan decarboxy-lyase, EC 4.1.1.28
   H+ + L-Tryptophan -> CO2 + Tryptamine cytosol  (cytosol)
   Genes: PP_2552

2. Tryptamine:oxygen oxidoreductase(deaminating)(flavin-containing), EC 1.4.3.21, 1.4.3.22, 1.4.3.4
   H2O + O2 + Tryptamine cytosol -> Hydrogen peroxide + Indole 3 acetaldehyde C10H9NO + Ammonium  (cytosol)
   Genes: PP_4983

3. Aldehyde dehydrogenase (indole-3-acetaldehyde, NAD), EC 1.2.1.3
   H2O + Indole 3 acetaldehyde C10H9NO + NAD+ -> 2 H+ + Indole 3 acetate C10H8NO2 + NADH  (cytosol)
   Genes: PP_0545 or PP_2694

Genes: PP_2552, PP_4983, PP_0545, PP_2694

Subsystem: Tryptophan metabolism